Path2Models BMID000000141572: Valine, leucine and isoleucine biosynthesis
Organism: Parvularcula bermudensis (strain ATCC BAA-594 / HTCC2503 / KCTC 12087)
24 reactions and 24 genes.
The model assigns no subsystems; reactions are grouped by the KEGG pathway of their KEGG reaction, so a group may be only a fragment of its pathway. Arrows are two-way because the pipeline did not curate directions.

- H2O + citraconate(2-) <=> D-erythro-3-methylmalate(2-) in the intracellular. R03898 (EC 4.2.1.35), encoded by PB2503_06297 or PB2503_06302.
- NADH(2-) + CO(2) + 2-oxobutanoate <=> D-erythro-3-methylmalate(2-) + NAD(+) in the intracellular. (2R,3S)-3-methylmalate:NAD+ oxidoreductase (EC 1.1.1.85, 1.1.1.n5), encoded by PB2503_06292.
- H(+) + NADH(2-) + (2S)-2-isopropyl-3-oxosuccinate(2-) <=> NAD(+) + (2R,3S)-3-isopropylmalate(2-) in the intracellular. 3-Isopropylmalate:NAD+ oxidoreductase (EC 1.1.1.85), encoded by PB2503_06292.
- (2R,3S)-3-isopropylmalate(2-) <=> 2-isopropylmaleate(2-) + H2O in the intracellular. 3-Isopropylmalate hydro-lyase (EC 4.2.1.33), encoded by PB2503_06297 or PB2503_06302 or MetaCyc_GI0G_1165_MONOMER or MetaCyc_GI0G_1166_MONOMER.
- (2S)-2-isopropylmalate(2-) <=> 2-isopropylmaleate(2-) + H2O in the intracellular. 2-Isopropylmalate hydro-lyase (EC 4.2.1.33), encoded by PB2503_06297 or PB2503_06302 or MetaCyc_GI0G_1165_MONOMER.
- H(+) + NADH(2-) + NH4(+) + 4-methyl-2-oxopentanoate <=> L-leucine zwitterion + H2O + NAD(+) in the intracellular. L-leucine:NAD+ oxidoreductase (deaminating) (EC 1.4.1.9), encoded by PB2503_09664 or PB2503_11444.
- 4-methyl-2-oxopentanoate + L-glutamate <=> L-leucine zwitterion + 2-oxoglutarate in the intracellular. L-Leucine:2-oxoglutarate aminotransferase (EC 2.6.1.42, 2.6.1.6, 2.6.1.67), encoded by PB2503_09664 or PB2503_11444 or MetaCyc_GI0G_1836_MONOMER or MetaCyc_GI0G_2194_MONOMER.
- 3-methyl-2-oxobutanoate + L-glutamate <=> L-valine zwitterion + 2-oxoglutarate in the intracellular. L-Valine:2-oxoglutarate aminotransferase (EC 2.6.1.42, 2.6.1.6), encoded by PB2503_09664 or PB2503_11444 or MetaCyc_GI0G_1836_MONOMER or MetaCyc_GI0G_2194_MONOMER.
- 2-oxoglutarate + L-isoleucine zwitterion <=> (S)-3-methyl-2-oxovalerate + L-glutamate in the intracellular. L-Isoleucine:2-oxoglutarate aminotransferase (EC 2.6.1.42, 2.6.1.67), encoded by PB2503_09664 or PB2503_11444 or MetaCyc_GI0G_1836_MONOMER or MetaCyc_GI0G_2194_MONOMER.
- H2O + (S)-3-methyl-2-oxovalerate <=> (2R,3R)-2,3-dihydroxy-3-methylpentanoate in the intracellular. (R)-2,3-Dihydroxy-3-methylpentanoate hydro-lyase (EC 4.2.1.9), encoded by PB2503_06332 or MetaCyc_GI0G_1172_MONOMER.
- H(+) + (R)-3-hydroxy-3-methyl-2-oxopentanoate + NADPH <=> (2R,3R)-2,3-dihydroxy-3-methylpentanoate + NADP(+) in the intracellular. (R)-2,3-Dihydroxy-3-methylpentanoate:NADP+ oxidoreductase (isomerizing) (EC 1.1.1.86), encoded by PB2503_06327.
- H(+) + 3-hydroxy-3-methyl-2-oxobutanoate + NADPH <=> NADP(+) + 2,3-dihydroxy-3-methylbutanoate in the intracellular. (R)-2,3-Dihydroxy-3-methylbutanoate:NADP+ oxidoreductase (isomerizing) (EC 1.1.1.86), encoded by PB2503_06327.
- 2,3-dihydroxy-3-methylbutanoate <=> H2O + 3-methyl-2-oxobutanoate in the intracellular. 2,3-Dihydroxy-3-methylbutanoate hydro-lyase (EC 4.2.1.9), encoded by PB2503_06332 or MetaCyc_GI0G_1172_MONOMER.
- H2O + acetyl-CoA(4-) + 3-methyl-2-oxobutanoate <=> H(+) + CoA + (2S)-2-isopropylmalate(2-) in the intracellular. acetyl-CoA:3-methyl-2-oxobutanoate C-acetyltransferase (thioester-hydrolysing, carboxymethyl-forming) (EC 2.3.3.13, 4.1.3.12), encoded by PB2503_06307 or MetaCyc_GI0G_1167_MONOMER.
- 3-methyl-2-oxobutanoate + L-alanine zwitterion <=> L-valine zwitterion + pyruvate in the intracellular. L-Valine:pyruvate aminotransferase (EC 2.6.1.66), encoded by PB2503_09664 or PB2503_11444.
- H(+) + 2-oxobutanoate + pyruvate <=> (S)-2-hydroxy-2-ethyl-3-oxobutanoate + CO(2) in the intracellular. pyruvate:2-oxobutanoate acetaldehydetransferase (decarboxylating) (EC 2.2.1.6, 4.1.3.18), encoded by PB2503_06227 or PB2503_06317 or PB2503_06322 or MetaCyc_GI0G_1150_MONOMER.
- (S)-2-hydroxy-2-ethyl-3-oxobutanoate <=> (R)-3-hydroxy-3-methyl-2-oxopentanoate in the intracellular. (S)-2-Aceto-2-hydroxybutanoate:NADP+ oxidoreductase (isomerizing) (EC 1.1.1.86, 5.4.99.3), encoded by PB2503_06327.
- H(+) + 2 pyruvate <=> CO(2) + 2-acetyllactate in the intracellular. pyruvate:pyruvate acetaldehydetransferase (decarboxylating) (EC 2.2.1.6, 4.1.3.18), encoded by PB2503_06227 or PB2503_06317 or PB2503_06322 or MetaCyc_GI0G_1150_MONOMER or MetaCyc_GI0G_1169_MONOMER or MetaCyc_GI0G_1170_MONOMER.
- 3-hydroxy-3-methyl-2-oxobutanoate <=> 2-acetyllactate in the intracellular. 2-Acetolactate methylmutase (EC 1.1.1.86, 5.4.99.3), encoded by PB2503_06327.
- H(+) + (2S)-2-isopropyl-3-oxosuccinate(2-) <=> CO(2) + 4-methyl-2-oxopentanoate in the intracellular. R01652 (EC 1.1.1.85), encoded by PB2503_06292.
- H(+) + NADH(2-) + NH4(+) + 3-methyl-2-oxobutanoate <=> L-valine zwitterion + H2O + NAD(+) in the intracellular. L-Valine:NAD+ oxidoreductase(deaminating) (EC 1.4.1.23, 1.4.1.9), encoded by PB2503_09664 or PB2503_11444.
- H2O + L-isoleucine zwitterion + NAD(+) <=> H(+) + NADH(2-) + NH4(+) + (S)-3-methyl-2-oxovalerate in the intracellular. L-Isoleucine:NAD+ oxidoreductase(deaminating) (EC 1.4.1.9), encoded by PB2503_09664 or PB2503_11444.
- NH4(+) + 2-oxobutanoate <=> L-threonine zwitterion in the intracellular. L-threonine ammonia-lyase (2-oxobutanoate-forming) (EC 4.3.1.19), encoded by PB2503_04782 or PB2503_06312 or MetaCyc_GI0G_866_MONOMER or MetaCyc_GI0G_1168_MONOMER.
- H2O + citraconate(2-) <=> D-citramalate(2-) in the intracellular. (R)-2-Methylmalate hydro-lyase (EC 4.2.1.35), encoded by PB2503_06297 or PB2503_06302.

Genes: PB2503_04782, PB2503_06312, MetaCyc_GI0G_866_MONOMER, MetaCyc_GI0G_1168_MONOMER, PB2503_09664, PB2503_11444, MetaCyc_GI0G_1836_MONOMER, MetaCyc_GI0G_2194_MONOMER, PB2503_06297, PB2503_06302, PB2503_06292, PB2503_06327, MetaCyc_GI0G_1165_MONOMER, MetaCyc_GI0G_1166_MONOMER, PB2503_06307, MetaCyc_GI0G_1167_MONOMER, PB2503_06332, MetaCyc_GI0G_1172_MONOMER, PB2503_06227, PB2503_06317, PB2503_06322, MetaCyc_GI0G_1150_MONOMER, MetaCyc_GI0G_1169_MONOMER, MetaCyc_GI0G_1170_MONOMER